Intracellular source/sink in Plasmodium falciparum 3D7
Subsystem of iPfal19 (maureencarey/paradigm), a genome-scale metabolic model of Plasmodium falciparum 3D7. It holds 2 reactions and 1 gene.
The model file names no subsystems; reactions are grouped by the subsystem or pathway that their identifiers have in BiGG, VMH, KEGG or MetaCyc, so a group may be only a fragment of its pathway.

1. acp_exp
   -> apoprotein acyl carrier protein  (cytosol)
   Genes: ACP

Boundary reactions, cytosol, leaves the system: citrul.